One subsystem of AGORA2 Escherichia coli HM27, a genome-scale metabolic model of Escherichia coli HM27, version 2.01: 3 reactions and 2 genes.

1. 3-oxoadipyl-CoA thiolase, EC 2.3.1.174
   CoA + 3-Oxoadipyl-CoA → Acetyl-CoA + Succinyl-CoA  (cytosol)

2. 1,2-dihydrodihydroxybenzoate dehydrogenase, EC 1.3.1.25
   cis-1,2-dihydroxycyclohexa-3,5-diene-1-carboxylate + NAD+ → Catechol + CO2 + H+ + NADH  (cytosol)
   Genes: WP_000347633.1

3. benzoylformate carboxy-lyase
   Benzoylformate + H+ ⇌ Benzaldehyde + CO2  (cytosol)
   Genes: HM27_RS26745

Genes: WP_000347633.1, HM27_RS26745

Subsystem: Benzoate degradation